Ubiquinone and other terpenoid-quinone biosynthesis in Haemophilus influenzae Rd KW20
Subsystem of KBase model GCF_000027305.1, a genome-scale metabolic model of Haemophilus influenzae Rd KW20. It holds 15 reactions and 9 genes.
The model file names no subsystems; reactions are grouped by the subsystem or pathway that their identifiers have in BiGG, VMH, KEGG or MetaCyc, so a group may be only a fragment of its pathway.

- 2-Oxoglutarate + L-Tyrosine ⇌ L-Glutamate + p-hydroxyphenylpyruvate in the cytosol. L-Tyrosine:2-oxoglutarate aminotransferase (EC 2.6.1.1, 2.6.1.5, 2.6.1.57), encoded by HI1617 or (HI1166 and HI0470). KEGG R00734.
- Chorismate ⇌ Isochorismate in the cytosol. Chorismate hydroxymutase (EC 5.4.4.2, 5.4.99.6), encoded by HI0285 or HI0285. KEGG R01717.
- 2-Oxoglutarate + H+ + Isochorismate → CO2 + 2-Succinyl-5-enolpyruvyl-6-hydroxy-3-cyclohexene-1-carboxylate in the cytosol. 2-succinyl-5-enolpyruvyl-6-hydroxy-3-cyclohexene-1-carboxylate synthase (EC 2.2.1.9), encoded by HI0283. KEGG R08165.
- 2-Succinyl-5-enolpyruvyl-6-hydroxy-3-cyclohexene-1-carboxylate → Pyruvate + SHCHC in the cytosol. 2-succinyl-6-hydroxy-2,4-cyclohexadiene-1-carboxylate synthase (EC 4.2.99.20), encoded by HI0282. KEGG R08166.
- SHCHC → H2O + Succinylbenzoate in the cytosol. (1R,6R)-6-hydroxy-2-succinylcyclohexa-2,4-diene-1-carboxylate hydrolyase (2-succinylbenzoate-forming) (EC 4.2.1.113), encoded by HI0969. KEGG R04031.
- ATP + CoA + Succinylbenzoate → PPi + AMP + H+ + Succinylbenzoyl-CoA in the cytosol. O-Succinylbenzoate:CoA ligase (AMP-forming) (EC 6.2.1.26), encoded by HI0194. KEGG R04030.
- Succinylbenzoyl-CoA → CoA + 1-4-Dihydroxy-2-naphthoate in the cytosol. O-Succinylbenzoyl-CoA 1,4-dihydroxy-2-naphthoate-lyase (EC 4.1.3.36), encoded by HI0968. KEGG R04150.
- H+ + Succinylbenzoyl-CoA → H2O + 1,4-Dihydroxy-2-naphthoyl-CoA in the cytosol. 4-(2-carboxyphenyl)-4-oxobutanoyl-CoA dehydratase (cyclizing) (EC 4.1.3.36), encoded by HI0968. KEGG R07263.
- Chorismate → Pyruvate + 4-Hydroxybenzoate in the cytosol. chorismate pyruvate-lyase (4-hydroxybenzoate-forming) (EC 4.1.3.40), no gene assigned. KEGG R01302.
- 4-Hydroxybenzoate + Farnesylfarnesylgeraniol → PPi + H+ + 3-Octaprenyl-4-hydroxybenzoate in the cytosol. all-trans-octaprenyl-diphosphate:4-hydroxybenzoate 3-octaprenyltransferase (EC 2.5.1.-, 2.5.1.39), no gene assigned. KEGG R05615.
- H+ + 3-Octaprenyl-4-hydroxybenzoate → CO2 + 2-Octaprenylphenol in the cytosol. 3-octaprenyl-4-hydroxybenzoate carboxy-lyase (EC 4.1.1.-), no gene assigned. KEGG R04986.
- S-Adenosyl-L-methionine + 2-Octaprenyl-6-hydroxyphenol → S-Adenosyl-homocysteine + H+ + 2-Octaprenyl-6-methoxyphenol in the cytosol. S-adenosyl-L-methionine:3-(all-trans-octaprenyl)benzene-1,2-diol 2-O-methyltransferase (EC 2.1.1.222), no gene assigned. KEGG R04988.
- S-Adenosyl-L-methionine + 2-Octaprenyl-6-methoxy-1,4-benzoquinone → S-Adenosyl-homocysteine + H+ + 2-Octaprenyl-3-methyl-6-methoxy-1,4-benzoquinone in the cytosol. rxn03397_c0 (EC 2.1.1.201), no gene assigned. KEGG R04990.
- NADPH + O2 + H+ + 2-Octaprenyl-3-methyl-6-methoxy-1,4-benzoquinone → H2O + NADP + 2-Octaprenyl-3-methyl-5-hydroxy-6-methoxy-1,4-benzoquinone in the cytosol. 2-Octaprenyl-3-methyl-6-methoxy-1,4-benzoquinone ,NADPH2:oxygen oxidoreductase (EC 1.14.13.-), no gene assigned. KEGG R06146.
- S-Adenosyl-L-methionine + 2-Octaprenyl-3-methyl-5-hydroxy-6-methoxy-1,4-benzoquinone → S-Adenosyl-homocysteine + H+ + Ubiquinone-8 in the cytosol. 3-demethylubiquinone-9 3-o-methyltransferase (EC 2.1.1.64), no gene assigned. KEGG R05614.

Genes: HI0968, HI0282, HI1617, HI1166, HI0470, HI0283, HI0194, HI0285, HI0969